A KEGG organism pathway
Organism: Salmonella enterica subsp. enterica serovar Pullorum (Prokaryotes > Bacteria > Enterobacteria > Salmonella)
Derived from the reference map by orthology, which does not show that the pathway is active here.

## Reaction sequence 1
1. Phosphatidate => CDP-diacylglycerol. CTP + Phosphatidate <=> Diphosphate + CDP-diacylglycerol (R01799, EC 2.7.7.41). Catalysed by phosphatidate cytidylyltransferase: cdsA (I137_01075).
2. CDP-diacylglycerol => Phosphatidylserine. CDP-diacylglycerol + L-Serine <=> CMP + Phosphatidylserine (R01800, EC 2.7.8.8). Catalysed by CDP-diacylglycerol---serine O-phosphatidyltransferase: pssA (I137_01250).
3. Phosphatidylserine => Phosphatidylethanolamine. Phosphatidylserine <=> Phosphatidylethanolamine + CO2 (R02055, EC 4.1.1.65). Catalysed by phosphatidylserine decarboxylase: psd (I137_20770).

## Further reactions
1,2-Diacyl-sn-glycerol => Phosphatidate. ATP + 1,2-Diacyl-sn-glycerol <=> ADP + Phosphatidate (R02240, EC 2.7.1.107). Catalysed by diacylglycerol kinase (ATP): I137_20230.
Phosphatidylcholine => 1-Acyl-sn-glycero-3-phosphocholine. Phosphatidylcholine + H2O <=> 1-Acyl-sn-glycero-3-phosphocholine + Fatty acid (R01315, EC 3.1.1.4). Catalysed by phospholipase A1/A2: I137_16645.
Phosphatidylcholine => 2-Acyl-sn-glycero-3-phosphocholine. Phosphatidylcholine + H2O <=> 2-Acyl-sn-glycero-3-phosphocholine + Fatty acid (R01316, EC 3.1.1.32). Catalysed by phospholipase A1/A2: I137_16645.
sn-Glycero-3-phosphocholine => sn-Glycerol 3-phosphate + Choline. sn-Glycero-3-phosphocholine + H2O <=> Choline + sn-Glycerol 3-phosphate (R01030, EC 3.1.4.46). Catalysed by glycerophosphoryl diester phosphodiesterase: glpQ (I137_02805).
sn-Glycerol 3-phosphate <=> Glycerone phosphate. sn-Glycerol 3-phosphate + NAD+ <=> Glycerone phosphate + NADH + H+ (R00842, EC 1.1.1.94). Catalysed by glycerol-3-phosphate dehydrogenase (NAD(P)+): I137_18540.
1-Acyl-sn-glycerol 3-phosphate => Phosphatidate. Phosphatidate + CoA <=> 1-Acyl-sn-glycerol 3-phosphate + Acyl-CoA (R02241, EC 2.3.1.51). Catalysed by 1-acyl-sn-glycerol-3-phosphate acyltransferase: I137_15190.
sn-Glycerol 3-phosphate <=> Glycerone phosphate. sn-Glycerol 3-phosphate + NADP+ <=> Glycerone phosphate + NADPH + H+ (R00844, EC 1.1.1.94). Catalysed by glycerol-3-phosphate dehydrogenase (NAD(P)+): I137_18540.
sn-Glycerol 3-phosphate <=> Glycerone phosphate. sn-Glycerol 3-phosphate + FAD <=> Glycerone phosphate + FADH2 (R00848, EC 1.1.5.3). Catalysed by glycerol-3-phosphate dehydrogenase: glpA (I137_02795), glpD (I137_19385); glycerol-3-phosphate dehydrogenase subunit B: I137_02790; glycerol-3-phosphate dehydrogenase subunit C: glpC (I137_02785).
sn-Glycerol 3-phosphate => 1-Acyl-sn-glycerol 3-phosphate. sn-Glycerol 3-phosphate + Acyl-CoA <=> 1-Acyl-sn-glycerol 3-phosphate + CoA (R00851, EC 2.3.1.15). Catalysed by glycerol-3-phosphate O-acyltransferase: I137_20225.
Phosphatidylserine => 2-Acyl-sn-glycero-3-phosphoserine. Phosphatidylserine + H2O <=> 2-Acyl-sn-glycero-3-phosphoserine + Fatty acid (R04034, EC 3.1.1.32). Catalysed by phospholipase A1/A2: I137_16645.
Ethanolamine <=> Acetaldehyde. Ethanolamine <=> Acetaldehyde + Ammonia (R00749, EC 4.3.1.7). Catalysed by ethanolamine ammonia-lyase large subunit: I137_01905; ethanolamine ammonia-lyase small subunit: I137_01910; ethanolamine utilization protein EutA: eutA (I137_01900).
Phosphatidylethanolamine => 1-Acyl-sn-glycero-3-phosphoethanolamine. Phosphatidylethanolamine + H2O <=> 1-Acyl-sn-glycero-3-phosphoethanolamine + Fatty acid (R02053, EC 3.1.1.4). Catalysed by phospholipase A1/A2: I137_16645.
sn-Glycero-3-phosphoethanolamine => Ethanolamine + sn-Glycerol 3-phosphate. sn-Glycero-3-phosphoethanolamine + H2O <=> Ethanolamine + sn-Glycerol 3-phosphate (R01470, EC 3.1.4.46). Catalysed by glycerophosphoryl diester phosphodiesterase: glpQ.
Phosphatidylethanolamine => 2-Acyl-sn-glycero-3-phosphoethanolamine. Phosphatidylethanolamine + H2O <=> 2-Acyl-sn-glycero-3-phosphoethanolamine + Fatty acid (R02054, EC 3.1.1.32). Catalysed by phospholipase A1/A2: I137_16645.
2-Acyl-sn-glycero-3-phosphoethanolamine => Phosphatidylethanolamine. Acyl-[acyl-carrier protein] + 2-Acyl-sn-glycero-3-phosphoethanolamine <=> Acyl-carrier protein + Phosphatidylethanolamine (R04864, EC 2.3.1.40). Catalysed by acyl-[acyl-carrier-protein]-phospholipid O-acyltransferase / long-chain-fatty-acid--[acyl-carrier-protein] ligase: I137_14355.
CDP-diacylglycerol => Phosphatidate. CDP-diacylglycerol + H2O <=> CMP + Phosphatidate (R01797, EC 3.6.1.26). Catalysed by CDP-diacylglycerol pyrophosphatase: I137_17290.
CDP-diacylglycerol => Phosphatidylglycerophosphate. CDP-diacylglycerol + sn-Glycerol 3-phosphate <=> CMP + Phosphatidylglycerophosphate (R01801, EC 2.7.8.5). Catalysed by CDP-diacylglycerol---glycerol-3-phosphate 3-phosphatidyltransferase: I137_08310.
Phosphatidylglycerophosphate => Phosphatidylglycerol. Phosphatidylglycerophosphate + H2O <=> Phosphatidylglycerol + Orthophosphate (R02029, EC 3.1.3.27). Catalysed by phosphatidylglycerophosphatase A: I137_11600; phosphatidylglycerophosphatase B: I137_06865; phosphatidylglycerophosphatase C: I137_01400.
Phosphatidylglycerol => Cardiolipin. 2 Phosphatidylglycerol <=> Cardiolipin + Glycerol (R07390, EC 2.7.8.-). Catalysed by cardiolipin synthase A/B: cls (I137_07010).
Phosphatidylglycerol => Cardiolipin. Phosphatidylglycerol + Phosphatidylethanolamine <=> Cardiolipin + Ethanolamine (R11062, EC 2.7.8.-). Catalysed by cardiolipin synthase C: I137_04335.

## Other genes on the map
I137_16625: lysophospholipase L2 [K01048; EC 3.1.1.5]

Name of this pathway: Glycerophospholipid metabolism - Salmonella enterica subsp. enterica serovar Pullorum
KEGG pathway seep00564
Class: Metabolism > Lipid metabolism

## Modules complete in this genome
Phosphatidylethanolamine (PE) biosynthesis, PA => PS => PE (M00093)
